Taurine and hypotaurine metabolism in Xenorhabdus bovienii (strain SS-2004)
Subsystem of Path2Models BMID000000141871, a genome-scale metabolic model of Xenorhabdus bovienii (strain SS-2004). It holds 6 reactions and 12 genes.
The model assigns no subsystems; reactions are grouped by the KEGG pathway of their KEGG reaction, so a group may be only a fragment of its pathway. Arrows are two-way because the pipeline did not curate directions.

1. Taurine, 2-oxoglutarate:O2 oxidoreductase (sulfite-forming) (MNXR4987_i), EC 1.14.11.17
   CO(2) + ammonioacetaldehyde + succinate(2-) + HSO(3)(-) <-> 2-oxoglutarate + taurine + dioxygen  (intracellular)
   Genes: XBJ1_2349

2. L-glutamate:NAD+ oxidoreductase (deaminating) (MNXR32818_i), EC 1.4.1.2, 1.4.1.3, 1.4.1.4
   H2O + NAD(+) + L-glutamate <-> H(+) + NADH(2-) + NH4(+) + 2-oxoglutarate  (intracellular)
   Genes: XBJ1_0091 or XBJ1_0796 or XBJ1_3851 or XBJ1_3852

3. L-Alanine:NAD+ oxidoreductase (deaminating) (MNXR621_i), EC 1.4.1.1
   H2O + L-alanine zwitterion + NAD(+) <-> H(+) + NADH(2-) + NH4(+) + pyruvate  (intracellular)
   Genes: XBJ1_2928

4. (5-L-glutamyl)-peptide:taurine 5-glutamyltransferase (MNXR59275_i), EC 2.3.2.2
   taurine + (5-L-Glutamyl)-peptide <-> a peptide + 5-Glutamyl-taurine  (intracellular)
   Genes: XBJ1_1684

5. acetyl-CoA:phosphate acetyltransferase (MNXR4502_i), EC 2.3.1.8
   CoA + acetyl phosphate(2-) <-> acetyl-CoA(4-) + phosphate  (intracellular)
   Genes: XBJ1_2935 or MetaCyc_GHLH_2577_MONOMER or MetaCyc_GHLH_2919_MONOMER

6. ATP:acetate phosphotransferase (MNXR390_i), EC 2.7.2.1, 2.7.2.15
   acetyl phosphate(2-) + ADP <-> acetate + ATP  (intracellular)
   Genes: XBJ1_2934 or MetaCyc_GHLH_2918_MONOMER

Genes: XBJ1_2349, XBJ1_2935, MetaCyc_GHLH_2577_MONOMER, MetaCyc_GHLH_2919_MONOMER, XBJ1_1684, XBJ1_2934, MetaCyc_GHLH_2918_MONOMER, XBJ1_0091, XBJ1_0796, XBJ1_3851, XBJ1_3852, XBJ1_2928